Path2Models BMID000000142291: Carbon fixation pathways in prokaryotes
Organism: Chlamydophila psittaci (strain RD1)
12 reactions and 21 genes.
The model assigns no subsystems; reactions are grouped by the KEGG pathway of their KEGG reaction, so a group may be only a fragment of its pathway. Arrows are two-way because the pipeline did not curate directions.

1. Succinate:CoA ligase (ADP-forming), EC 6.2.1.4, 6.2.1.5
   ADP + phosphate + succinyl-CoA(5-) <-> CoA + succinate(2-) + ATP  (intracellular)
   Genes: Cpsi_7711 or Cpsi_7721

2. Succinate:(acceptor) oxidoreductase, EC 1.3.5.1, 1.3.99.1
   H(+) + succinate(2-) + FAD <-> H(+) + FADH2 + fumarate(2-)  (intracellular)
   Genes: Cpsi_9531 or Cpsi_9541 or Cpsi_9551

3. (S)-malate hydro-lyase (fumarate-forming), EC 4.2.1.2
   H2O + fumarate(2-) <-> (S)-malate  (intracellular)
   Genes: Cpsi_7331

4. (S)-malate:NAD+ oxidoreductase, EC 1.1.1.299, 1.1.1.37, 1.1.1.38
   H(+) + NADH(2-) + oxaloacetate <-> NAD(+) + (S)-malate  (intracellular)
   Genes: Cpsi_7181

5. succinyl-CoA:malate CoA-transferase, EC 2.8.3.-
   succinyl-CoA(5-) + (S)-malate <-> (S)-malyl-CoA + succinate(2-)  (intracellular)
   Genes: Cpsi_7711 or Cpsi_7721

6. Acetyl-CoA:carbon-dioxide ligase (ADP-forming), EC 6.4.1.2
   H(+) + malonyl-CoA(5-) + ADP + phosphate <-> acetyl-CoA(4-) + ATP + bicarbonate  (intracellular)
   Genes: Cpsi_3421 or Cpsi_3731 or Cpsi_5461 or Cpsi_5471

7. pyruvate:ferredoxin 2-oxidoreductase (CoA-acetylating), EC 1.2.7.-, 1.2.7.1
   H(+) + CO(2) + reduced ferredoxin + acetyl-CoA(4-) <-> CoA + oxidized ferredoxin + pyruvate  (intracellular)
   Genes: Cpsi_4681 or Cpsi_4691 or Cpsi_4701 or Cpsi_9191

8. 2-oxoglutarate:ferredoxin oxidoreductase (decarboxylating), EC 1.2.7.3
   2 H(+) + CO(2) + 2 reduced ferredoxin + succinyl-CoA(5-) <-> CoA + 2 oxidized ferredoxin + 2-oxoglutarate  (intracellular)
   Genes: Cpsi_2311 or Cpsi_4121 or Cpsi_4131 or Cpsi_9191

9. ATP:pyruvate,water phosphotransferase, EC 2.7.9.2
   H2O + pyruvate + ATP <-> 2 H(+) + AMP + phosphoenolpyruvate + phosphate  (intracellular)
   Genes: Cpsi_6591

10. phosphate:oxaloacetate carboxy-lyase (adding phosphate;phosphoenolpyruvate-forming), EC 4.1.1.31
   H(+) + oxaloacetate + phosphate <-> CO(2) + H2O + phosphoenolpyruvate  (intracellular)
   Genes: Cpsi_9011

11. 5,10-methylenetetrahydrofolate:NADP+ oxidoreductase, EC 1.5.1.5
   (6R)-5,10-methylenetetrahydrofolate + NADP(+) <-> (6R)-5,10-methenyltetrahydrofolate + NADPH  (intracellular)
   Genes: Cpsi_4401

12. 5,10-Methenyltetrahydrofolate 5-hydrolase (decyclizing), EC 3.5.4.9, 6.3.4.3
   H2O + (6R)-5,10-methenyltetrahydrofolate <-> H(+) + 10-formyltetrahydrofolate(2-)  (intracellular)
   Genes: Cpsi_4401

Genes: Cpsi_7711, Cpsi_7721, Cpsi_7331, Cpsi_7181, Cpsi_3421, Cpsi_3731, Cpsi_5461, Cpsi_5471, Cpsi_9531, Cpsi_9541, Cpsi_9551, Cpsi_4401, Cpsi_4681, Cpsi_4691, Cpsi_4701, Cpsi_9191, Cpsi_9011, Cpsi_6591, Cpsi_2311, Cpsi_4121, Cpsi_4131